Metabolic pathways - Planococcus shixiaomingii (part 1 of 7)
KEGG pathway pshx01100
Organism: Planococcus shixiaomingii (Prokaryotes > Bacteria > Bacilli > Planococcus)
Derived from the reference map by orthology, which does not show that the pathway is active here.
Only part of this genome's gene assignments is listed here.
Class: Pathway map

[Fatty acid biosynthesis, elongation (module M00083, complete in this genome)]
(1) Acetyl-[acyl-carrier protein] + Malonyl-[acyl-carrier protein] <=> Acetoacetyl-[acp]. Acetyl-[acyl-carrier protein] + Malonyl-[acyl-carrier protein] <=> Acetoacetyl-[acp] + CO2 + Acyl-carrier protein (R04355, EC 2.3.1.179). Catalysed by 3-oxoacyl-[acyl-carrier-protein] synthase II: fabF (QWY21_09200), fabF (QWY21_13845).
(2) Acetoacetyl-[acp] <=> (3R)-3-Hydroxybutanoyl-[acyl-carrier protein]. (3R)-3-Hydroxybutanoyl-[acyl-carrier protein] + NADP+ <=> Acetoacetyl-[acp] + NADPH + H+ (R04533, EC 1.1.1.100). Catalysed by 3-oxoacyl-[acyl-carrier protein] reductase: fabG (QWY21_01520), QWY21_01985, QWY21_04375, QWY21_04955, QWY21_12515, fabG (QWY21_12795).
(3) (3R)-3-Hydroxybutanoyl-[acyl-carrier protein] <=> But-2-enoyl-[acyl-carrier protein]. (3R)-3-Hydroxybutanoyl-[acyl-carrier protein] <=> But-2-enoyl-[acyl-carrier protein] + H2O (R04428, EC 4.2.1.59). Catalysed by 3-hydroxyacyl-[acyl-carrier-protein] dehydratase: fabZ (QWY21_15505).
(4) But-2-enoyl-[acyl-carrier protein] <=> Butyryl-[acp]. Butyryl-[acp] + NAD+ <=> But-2-enoyl-[acyl-carrier protein] + NADH + H+ (R04429, EC 1.3.1.9). Catalysed by enoyl-[acyl-carrier protein] reductase I: fabI (QWY21_13700). Alternatively: Butyryl-[acp] + NADP+ <=> But-2-enoyl-[acyl-carrier protein] + NADPH + H+ (R04430, EC 1.3.1.10, 1.3.1.104). Catalysed by enoyl-[acyl-carrier protein] reductase I: fabI; enoyl-[acyl-carrier protein] reductase III: fabL (QWY21_05445).
(5) Butyryl-[acp] + Malonyl-[acyl-carrier protein] <=> 3-Oxohexanoyl-[acp]. Butyryl-[acp] + Malonyl-[acyl-carrier protein] <=> 3-Oxohexanoyl-[acp] + CO2 + Acyl-carrier protein (R04952, EC 2.3.1.179). Catalysed by 3-oxoacyl-[acyl-carrier-protein] synthase II: fabF.
(6) 3-Oxohexanoyl-[acp] <=> (3R)-3-Hydroxyhexanoyl-[acyl-carrier protein]. (3R)-3-Hydroxyhexanoyl-[acyl-carrier protein] + NADP+ <=> 3-Oxohexanoyl-[acp] + NADPH + H+ (R04953, EC 1.1.1.100). Catalysed by 3-oxoacyl-[acyl-carrier protein] reductase: fabG, QWY21_01985, QWY21_04375, QWY21_04955, QWY21_12515.
(7) (3R)-3-Hydroxyhexanoyl-[acyl-carrier protein] <=> trans-Hex-2-enoyl-[acp]. (3R)-3-Hydroxyhexanoyl-[acyl-carrier protein] <=> trans-Hex-2-enoyl-[acp] + H2O (R04954, EC 4.2.1.59). Catalysed by 3-hydroxyacyl-[acyl-carrier-protein] dehydratase: fabZ.
(8) trans-Hex-2-enoyl-[acp] <=> Hexanoyl-[acp]. Hexanoyl-[acp] + NAD+ <=> trans-Hex-2-enoyl-[acp] + NADH + H+ (R04955, EC 1.3.1.9). Catalysed by enoyl-[acyl-carrier protein] reductase I: fabI. Alternatively: Hexanoyl-[acp] + NADP+ <=> trans-Hex-2-enoyl-[acp] + NADPH + H+ (R04956, EC 1.3.1.10, 1.3.1.104). Catalysed by enoyl-[acyl-carrier protein] reductase I: fabI; enoyl-[acyl-carrier protein] reductase III: fabL.
(9) Hexanoyl-[acp] + Malonyl-[acyl-carrier protein] <=> 3-Oxooctanoyl-[acp]. Hexanoyl-[acp] + Malonyl-[acyl-carrier protein] <=> 3-Oxooctanoyl-[acp] + CO2 + Acyl-carrier protein (R04957, EC 2.3.1.179). Catalysed by 3-oxoacyl-[acyl-carrier-protein] synthase II: fabF.
(10) 3-Oxooctanoyl-[acp] <=> (3R)-3-Hydroxyoctanoyl-[acyl-carrier protein]. (3R)-3-Hydroxyoctanoyl-[acyl-carrier protein] + NADP+ <=> 3-Oxooctanoyl-[acp] + NADPH + H+ (R04536, EC 1.1.1.100). Catalysed by 3-oxoacyl-[acyl-carrier protein] reductase: fabG, QWY21_01985, QWY21_04375, QWY21_04955, QWY21_12515.
(11) (3R)-3-Hydroxyoctanoyl-[acyl-carrier protein] <=> trans-Oct-2-enoyl-[acp]. (3R)-3-Hydroxyoctanoyl-[acyl-carrier protein] <=> trans-Oct-2-enoyl-[acp] + H2O (R04537, EC 4.2.1.59). Catalysed by 3-hydroxyacyl-[acyl-carrier-protein] dehydratase: fabZ.
(12) trans-Oct-2-enoyl-[acp] <=> Octanoyl-[acp]. Octanoyl-[acp] + NAD+ <=> trans-Oct-2-enoyl-[acp] + NADH + H+ (R04958, EC 1.3.1.9). Catalysed by enoyl-[acyl-carrier protein] reductase I: fabI. Alternatively: Octanoyl-[acp] + NADP+ <=> trans-Oct-2-enoyl-[acp] + NADPH + H+ (R04959, EC 1.3.1.10, 1.3.1.104). Catalysed by enoyl-[acyl-carrier protein] reductase I: fabI; enoyl-[acyl-carrier protein] reductase III: fabL.
(13) Octanoyl-[acp] + Malonyl-[acyl-carrier protein] <=> 3-Oxodecanoyl-[acp]. Octanoyl-[acp] + Malonyl-[acyl-carrier protein] <=> 3-Oxodecanoyl-[acp] + CO2 + Acyl-carrier protein (R04960, EC 2.3.1.179). Catalysed by 3-oxoacyl-[acyl-carrier-protein] synthase II: fabF.
(14) 3-Oxodecanoyl-[acp] <=> (3R)-3-Hydroxydecanoyl-[acyl-carrier protein]. (3R)-3-Hydroxydecanoyl-[acyl-carrier protein] + NADP+ <=> 3-Oxodecanoyl-[acp] + NADPH (R04534, EC 1.1.1.100). Catalysed by 3-oxoacyl-[acyl-carrier protein] reductase: fabG, QWY21_01985, QWY21_04375, QWY21_04955, QWY21_12515.
(15) (3R)-3-Hydroxydecanoyl-[acyl-carrier protein] <=> trans-Dec-2-enoyl-[acp]. (3R)-3-Hydroxydecanoyl-[acyl-carrier protein] <=> trans-Dec-2-enoyl-[acp] + H2O (R04535, EC 4.2.1.59). Catalysed by 3-hydroxyacyl-[acyl-carrier-protein] dehydratase: fabZ.
(16) trans-Dec-2-enoyl-[acp] <=> Decanoyl-[acp]. Decanoyl-[acp] + NAD+ <=> trans-Dec-2-enoyl-[acp] + NADH + H+ (R04961, EC 1.3.1.9). Catalysed by enoyl-[acyl-carrier protein] reductase I: fabI. Alternatively: Decanoyl-[acp] + NADP+ <=> trans-Dec-2-enoyl-[acp] + NADPH + H+ (R04962, EC 1.3.1.10, 1.3.1.104). Catalysed by enoyl-[acyl-carrier protein] reductase I: fabI; enoyl-[acyl-carrier protein] reductase III: fabL.
(17) Decanoyl-[acp] + Malonyl-[acyl-carrier protein] <=> 3-Oxododecanoyl-[acp]. Decanoyl-[acp] + Malonyl-[acyl-carrier protein] <=> 3-Oxododecanoyl-[acp] + CO2 + Acyl-carrier protein (R04963, EC 2.3.1.179). Catalysed by 3-oxoacyl-[acyl-carrier-protein] synthase II: fabF.
(18) 3-Oxododecanoyl-[acp] <=> (3R)-3-Hydroxydodecanoyl-[acyl-carrier protein]. (3R)-3-Hydroxydodecanoyl-[acyl-carrier protein] + NADP+ <=> 3-Oxododecanoyl-[acp] + NADPH + H+ (R04964, EC 1.1.1.100). Catalysed by 3-oxoacyl-[acyl-carrier protein] reductase: fabG, QWY21_01985, QWY21_04375, QWY21_04955, QWY21_12515.
(19) (3R)-3-Hydroxydodecanoyl-[acyl-carrier protein] <=> trans-Dodec-2-enoyl-[acp]. (3R)-3-Hydroxydodecanoyl-[acyl-carrier protein] <=> trans-Dodec-2-enoyl-[acp] + H2O (R04965, EC 4.2.1.59). Catalysed by 3-hydroxyacyl-[acyl-carrier-protein] dehydratase: fabZ.
(20) trans-Dodec-2-enoyl-[acp] <=> Dodecanoyl-[acyl-carrier protein]. Dodecanoyl-[acyl-carrier protein] + NAD+ <=> trans-Dodec-2-enoyl-[acp] + NADH + H+ (R04724, EC 1.3.1.9). Catalysed by enoyl-[acyl-carrier protein] reductase I: fabI. Alternatively: Dodecanoyl-[acyl-carrier protein] + NADP+ <=> trans-Dodec-2-enoyl-[acp] + NADPH + H+ (R04725, EC 1.3.1.10, 1.3.1.104). Catalysed by enoyl-[acyl-carrier protein] reductase I: fabI; enoyl-[acyl-carrier protein] reductase III: fabL.
(21) Dodecanoyl-[acyl-carrier protein] + Malonyl-[acyl-carrier protein] <=> 3-Oxotetradecanoyl-[acp]. Dodecanoyl-[acyl-carrier protein] + Malonyl-[acyl-carrier protein] <=> 3-Oxotetradecanoyl-[acp] + CO2 + Acyl-carrier protein (R04726, EC 2.3.1.179). Catalysed by 3-oxoacyl-[acyl-carrier-protein] synthase II: fabF.
(22) 3-Oxotetradecanoyl-[acp] <=> (3R)-3-Hydroxytetradecanoyl-[acyl-carrier protein]. (3R)-3-Hydroxytetradecanoyl-[acyl-carrier protein] + NADP+ <=> 3-Oxotetradecanoyl-[acp] + NADPH + H+ (R04566, EC 1.1.1.100). Catalysed by 3-oxoacyl-[acyl-carrier protein] reductase: fabG, QWY21_01985, QWY21_04375, QWY21_04955, QWY21_12515.
(23) (3R)-3-Hydroxytetradecanoyl-[acyl-carrier protein] <=> trans-Tetradec-2-enoyl-[acp]. (3R)-3-Hydroxytetradecanoyl-[acyl-carrier protein] <=> trans-Tetradec-2-enoyl-[acp] + H2O (R04568, EC 4.2.1.59). Catalysed by 3-hydroxyacyl-[acyl-carrier-protein] dehydratase: fabZ.
(24) trans-Tetradec-2-enoyl-[acp] <=> Tetradecanoyl-[acp]. Tetradecanoyl-[acp] + NAD+ <=> trans-Tetradec-2-enoyl-[acp] + NADH + H+ (R04966, EC 1.3.1.9). Catalysed by enoyl-[acyl-carrier protein] reductase I: fabI. Alternatively: Tetradecanoyl-[acp] + NADP+ <=> trans-Tetradec-2-enoyl-[acp] + NADPH + H+ (R04967, EC 1.3.1.10, 1.3.1.104). Catalysed by enoyl-[acyl-carrier protein] reductase I: fabI; enoyl-[acyl-carrier protein] reductase III: fabL.
(25) Tetradecanoyl-[acp] + Malonyl-[acyl-carrier protein] <=> 3-Oxohexadecanoyl-[acp]. Tetradecanoyl-[acp] + Malonyl-[acyl-carrier protein] <=> 3-Oxohexadecanoyl-[acp] + CO2 + Acyl-carrier protein (R04968, EC 2.3.1.179). Catalysed by 3-oxoacyl-[acyl-carrier-protein] synthase II: fabF.
(26) 3-Oxohexadecanoyl-[acp] <=> (3R)-3-Hydroxypalmitoyl-[acyl-carrier protein]. (3R)-3-Hydroxypalmitoyl-[acyl-carrier protein] + NADP+ <=> 3-Oxohexadecanoyl-[acp] + NADPH + H+ (R04543, EC 1.1.1.100). Catalysed by 3-oxoacyl-[acyl-carrier protein] reductase: fabG, QWY21_01985, QWY21_04375, QWY21_04955, QWY21_12515.
(27) (3R)-3-Hydroxypalmitoyl-[acyl-carrier protein] <=> trans-Hexadec-2-enoyl-[acp]. (3R)-3-Hydroxypalmitoyl-[acyl-carrier protein] <=> trans-Hexadec-2-enoyl-[acp] + H2O (R04544, EC 4.2.1.59). Catalysed by 3-hydroxyacyl-[acyl-carrier-protein] dehydratase: fabZ.
(28) trans-Hexadec-2-enoyl-[acp] <=> Hexadecanoyl-[acp]. Hexadecanoyl-[acp] + NAD+ <=> trans-Hexadec-2-enoyl-[acp] + NADH + H+ (R04969, EC 1.3.1.9). Catalysed by enoyl-[acyl-carrier protein] reductase I: fabI. Alternatively: Hexadecanoyl-[acp] + NADP+ <=> trans-Hexadec-2-enoyl-[acp] + NADPH + H+ (R04970, EC 1.3.1.10, 1.3.1.104). Catalysed by enoyl-[acyl-carrier protein] reductase I: fabI; enoyl-[acyl-carrier protein] reductase III: fabL.

[beta-Oxidation (module M00087, complete in this genome)]
(1) Palmitoyl-CoA <=> trans-Hexadec-2-enoyl-CoA. Palmitoyl-CoA + FAD <=> trans-Hexadec-2-enoyl-CoA + FADH2 (R01279, EC 1.3.8.7). Catalysed by acyl-CoA dehydrogenase: QWY21_02425, QWY21_05775.
(2) trans-Hexadec-2-enoyl-CoA <=> (S)-3-Hydroxyhexadecanoyl-CoA. (S)-3-Hydroxyhexadecanoyl-CoA <=> trans-Hexadec-2-enoyl-CoA + H2O (R04738, EC 4.2.1.17). Catalysed by enoyl-CoA hydratase: QWY21_07630.
(3) (S)-3-Hydroxyhexadecanoyl-CoA <=> 3-Oxopalmitoyl-CoA. (S)-3-Hydroxyhexadecanoyl-CoA + NAD+ <=> 3-Oxopalmitoyl-CoA + NADH + H+ (R04737, EC 1.1.1.35). Catalysed by 3-hydroxyacyl-CoA dehydrogenase: QWY21_06420.
(4) 3-Oxopalmitoyl-CoA <=> Tetradecanoyl-CoA + Acetyl-CoA. Tetradecanoyl-CoA + Acetyl-CoA <=> CoA + 3-Oxopalmitoyl-CoA (R03991, EC 2.3.1.16). Catalysed by acetyl-CoA acyltransferase: QWY21_02415, QWY21_06425.
(5) Tetradecanoyl-CoA <=> trans-Tetradec-2-enoyl-CoA. Tetradecanoyl-CoA + FAD <=> trans-Tetradec-2-enoyl-CoA + FADH2 (R03990, EC 1.3.8.7). Catalysed by acyl-CoA dehydrogenase: QWY21_02425, QWY21_05775.
(6) trans-Tetradec-2-enoyl-CoA <=> (S)-3-Hydroxytetradecanoyl-CoA. (S)-3-Hydroxytetradecanoyl-CoA <=> trans-Tetradec-2-enoyl-CoA + H2O (R04740, EC 4.2.1.17). Catalysed by enoyl-CoA hydratase: QWY21_07630.
(7) (S)-3-Hydroxytetradecanoyl-CoA <=> 3-Oxotetradecanoyl-CoA. (S)-3-Hydroxytetradecanoyl-CoA + NAD+ <=> 3-Oxotetradecanoyl-CoA + NADH (R04739, EC 1.1.1.35). Catalysed by 3-hydroxyacyl-CoA dehydrogenase: QWY21_06420.
(8) 3-Oxotetradecanoyl-CoA <=> Lauroyl-CoA + Acetyl-CoA. Lauroyl-CoA + Acetyl-CoA <=> CoA + 3-Oxotetradecanoyl-CoA (R03858, EC 2.3.1.16). Catalysed by acetyl-CoA acyltransferase: QWY21_02415, QWY21_06425.
(9) Lauroyl-CoA <=> 2-trans-Dodecenoyl-CoA. Lauroyl-CoA + FAD <=> 2-trans-Dodecenoyl-CoA + FADH2 (R03857, EC 1.3.8.7). Catalysed by acyl-CoA dehydrogenase: QWY21_02425, QWY21_05775.
(10) 2-trans-Dodecenoyl-CoA <=> (S)-3-Hydroxydodecanoyl-CoA. (S)-3-Hydroxydodecanoyl-CoA <=> 2-trans-Dodecenoyl-CoA + H2O (R04170, EC 4.2.1.17). Catalysed by enoyl-CoA hydratase: QWY21_07630.
(11) (S)-3-Hydroxydodecanoyl-CoA <=> 3-Oxododecanoyl-CoA. (S)-3-Hydroxydodecanoyl-CoA + NAD+ <=> 3-Oxododecanoyl-CoA + NADH + H+ (R04741, EC 1.1.1.35). Catalysed by 3-hydroxyacyl-CoA dehydrogenase: QWY21_06420.
(12) 3-Oxododecanoyl-CoA <=> Decanoyl-CoA + Acetyl-CoA. Decanoyl-CoA + Acetyl-CoA <=> CoA + 3-Oxododecanoyl-CoA (R04742, EC 2.3.1.16). Catalysed by acetyl-CoA acyltransferase: QWY21_02415, QWY21_06425.
(13) Decanoyl-CoA <=> trans-Dec-2-enoyl-CoA. Decanoyl-CoA + FAD <=> trans-Dec-2-enoyl-CoA + FADH2 (R04754, EC 1.3.8.7). Catalysed by acyl-CoA dehydrogenase: QWY21_02425, QWY21_05775.
(14) trans-Dec-2-enoyl-CoA <=> (S)-Hydroxydecanoyl-CoA. (S)-Hydroxydecanoyl-CoA <=> trans-Dec-2-enoyl-CoA + H2O (R04744, EC 4.2.1.17). Catalysed by enoyl-CoA hydratase: QWY21_07630.
(15) (S)-Hydroxydecanoyl-CoA <=> 3-Oxodecanoyl-CoA. (S)-Hydroxydecanoyl-CoA + NAD+ <=> 3-Oxodecanoyl-CoA + NADH + H+ (R04743, EC 1.1.1.35). Catalysed by 3-hydroxyacyl-CoA dehydrogenase: QWY21_06420.
(16) 3-Oxodecanoyl-CoA <=> Octanoyl-CoA + Acetyl-CoA. Octanoyl-CoA + Acetyl-CoA <=> CoA + 3-Oxodecanoyl-CoA (R03778, EC 2.3.1.16). Catalysed by acetyl-CoA acyltransferase: QWY21_02415, QWY21_06425.
(17) Octanoyl-CoA <=> trans-Oct-2-enoyl-CoA. Octanoyl-CoA + FAD <=> trans-Oct-2-enoyl-CoA + FADH2 (R03777, EC 1.3.8.7). Catalysed by acyl-CoA dehydrogenase: QWY21_02425, QWY21_05775.
(18) trans-Oct-2-enoyl-CoA <=> (S)-3-Hydroxyoctanoyl-CoA. (S)-3-Hydroxyoctanoyl-CoA <=> trans-Oct-2-enoyl-CoA + H2O (R04746, EC 4.2.1.17). Catalysed by enoyl-CoA hydratase: QWY21_07630.
(19) (S)-3-Hydroxyoctanoyl-CoA <=> 3-Oxooctanoyl-CoA. (S)-3-Hydroxyoctanoyl-CoA + NAD+ <=> 3-Oxooctanoyl-CoA + NADH + H+ (R04745, EC 1.1.1.35). Catalysed by 3-hydroxyacyl-CoA dehydrogenase: QWY21_06420.
(20) 3-Oxooctanoyl-CoA <=> Hexanoyl-CoA + Acetyl-CoA. Hexanoyl-CoA + Acetyl-CoA <=> CoA + 3-Oxooctanoyl-CoA (R04747, EC 2.3.1.16). Catalysed by acetyl-CoA acyltransferase: QWY21_02415, QWY21_06425.
(21) Hexanoyl-CoA <=> trans-Hex-2-enoyl-CoA. Hexanoyl-CoA + FAD <=> trans-Hex-2-enoyl-CoA + FADH2 (R04751, EC 1.3.8.1, 1.3.8.7). Catalysed by butyryl-CoA dehydrogenase: QWY21_15700; acyl-CoA dehydrogenase: QWY21_02425, QWY21_05775.
(22) trans-Hex-2-enoyl-CoA <=> (S)-Hydroxyhexanoyl-CoA. Reaction R04749.
(23) (S)-Hydroxyhexanoyl-CoA <=> 3-Oxohexanoyl-CoA. (S)-Hydroxyhexanoyl-CoA + NAD+ <=> 3-Oxohexanoyl-CoA + NADH + H+ (R04748, EC 1.1.1.35). Catalysed by 3-hydroxyacyl-CoA dehydrogenase: QWY21_06420.
(24) 3-Oxohexanoyl-CoA <=> Butanoyl-CoA + Acetyl-CoA. Acetyl-CoA + Butanoyl-CoA <=> CoA + 3-Oxohexanoyl-CoA (R01177, EC 2.3.1.16, 2.3.1.9). Catalysed by acetyl-CoA C-acetyltransferase: QWY21_12210, QWY21_15715; acetyl-CoA acyltransferase: QWY21_02415, QWY21_06425.
(25) Butanoyl-CoA <=> Crotonoyl-CoA. Butanoyl-CoA + FAD <=> FADH2 + Crotonoyl-CoA (R01175, EC 1.3.8.1, 1.3.8.7). Catalysed by butyryl-CoA dehydrogenase: QWY21_15700; acyl-CoA dehydrogenase: QWY21_02425, QWY21_05775.
(26) Crotonoyl-CoA <=> (S)-3-Hydroxybutanoyl-CoA. (S)-3-Hydroxybutanoyl-CoA <=> Crotonoyl-CoA + H2O (R03026, EC 4.2.1.150, 4.2.1.17). Catalysed by short-chain-enoyl-CoA hydratase: QWY21_06025; enoyl-CoA hydratase: QWY21_07630.
(27) (S)-3-Hydroxybutanoyl-CoA <=> Acetoacetyl-CoA. (S)-3-Hydroxybutanoyl-CoA + NAD+ <=> Acetoacetyl-CoA + NADH + H+ (R01975, EC 1.1.1.35). Catalysed by 3-hydroxyacyl-CoA dehydrogenase: QWY21_06420.
(28) Acetoacetyl-CoA <=> Acetyl-CoA. 2 Acetyl-CoA <=> CoA + Acetoacetyl-CoA (R00238, EC 2.3.1.16, 2.3.1.9). Catalysed by acetyl-CoA C-acetyltransferase: QWY21_12210, QWY21_15715; acetyl-CoA acyltransferase: QWY21_02415, QWY21_06425.

[Tetrahydrofolate biosynthesis, GTP => THF (module M00126, complete in this genome)]
(1) GTP <=> Formamidopyrimidine nucleoside triphosphate. GTP + H2O <=> Formamidopyrimidine nucleoside triphosphate (R00428, EC 3.5.4.16). Catalysed by GTP cyclohydrolase IA: folE (QWY21_11920).
(2) Formamidopyrimidine nucleoside triphosphate <=> 2,5-Diaminopyrimidine nucleoside triphosphate. Formamidopyrimidine nucleoside triphosphate + H2O <=> 2,5-Diaminopyrimidine nucleoside triphosphate + Formate (R05046, EC 3.5.4.16). Catalysed by GTP cyclohydrolase IA: folE.
(3) 2,5-Diaminopyrimidine nucleoside triphosphate <=> 2,5-Diamino-6-(5'-triphosphoryl-3',4'-trihydroxy-2'-oxopentyl)-amino-4-oxopyrimidine (R05048, EC 3.5.4.16). Catalysed by GTP cyclohydrolase IA: folE.
(4) 2,5-Diamino-6-(5'-triphosphoryl-3',4'-trihydroxy-2'-oxopentyl)-amino-4-oxopyrimidine <=> 7,8-Dihydroneopterin 3'-triphosphate. 7,8-Dihydroneopterin 3'-triphosphate + H2O <=> 2,5-Diamino-6-(5'-triphosphoryl-3',4'-trihydroxy-2'-oxopentyl)-amino-4-oxopyrimidine (R04639, EC 3.5.4.16). Catalysed by GTP cyclohydrolase IA: folE.
(5) 7,8-Dihydroneopterin 3'-triphosphate <=> Dihydroneopterin phosphate. Reaction R04638.
(6) Dihydroneopterin phosphate <=> 7,8-Dihydroneopterin. Reaction R04621.
* Alternative to steps 5-6: 7,8-Dihydroneopterin 3'-triphosphate <=> 7,8-Dihydroneopterin. 7,8-Dihydroneopterin 3'-triphosphate + 3 H2O <=> 7,8-Dihydroneopterin + 3 Orthophosphate (R04620, EC 3.1.3.1). Catalysed by alkaline phosphatase: QWY21_09665; alkaline phosphatase D: QWY21_04455.
(7) 7,8-Dihydroneopterin <=> 6-(Hydroxymethyl)-7,8-dihydropterin. 7,8-Dihydroneopterin <=> Glycolaldehyde + 6-(Hydroxymethyl)-7,8-dihydropterin (R03504, EC 4.1.2.25). Catalysed by 7,8-dihydroneopterin aldolase/epimerase/oxygenase: folB (QWY21_00385).
(8) 6-(Hydroxymethyl)-7,8-dihydropterin <=> 6-Hydroxymethyl-7,8-dihydropterin diphosphate. ATP + 6-(Hydroxymethyl)-7,8-dihydropterin <=> AMP + 6-Hydroxymethyl-7,8-dihydropterin diphosphate (R03503, EC 2.7.6.3). Catalysed by 2-amino-4-hydroxy-6-hydroxymethyldihydropteridine diphosphokinase: folK (QWY21_00390).
(9) From the product of step 7: 6-(Hydroxymethyl)-7,8-dihydropterin <=> Dihydropteroate. 6-(Hydroxymethyl)-7,8-dihydropterin + 4-Aminobenzoate <=> Dihydropteroate + H2O (R03066, EC 2.5.1.15). Catalysed by dihydropteroate synthase: folP (QWY21_00380).
(10) From the product of step 8: 6-Hydroxymethyl-7,8-dihydropterin diphosphate <=> Dihydropteroate. 6-Hydroxymethyl-7,8-dihydropterin diphosphate + 4-Aminobenzoate <=> Diphosphate + Dihydropteroate (R03067, EC 2.5.1.15). Catalysed by dihydropteroate synthase: folP.
(11) Dihydropteroate <=> Dihydrofolate. ATP + Dihydropteroate + L-Glutamate <=> ADP + Orthophosphate + Dihydrofolate (R02237, EC 6.3.2.12, 6.3.2.17). Catalysed by dihydrofolate synthase / folylpolyglutamate synthase: QWY21_07825.
(12) Dihydrofolate <=> Tetrahydrofolate. Tetrahydrofolate + NAD+ <=> Dihydrofolate + NADH + H+ (R00936, EC 1.5.1.3). Catalysed by dihydrofolate reductase: QWY21_01050, QWY21_11515. Alternatively: Tetrahydrofolate + NADP+ <=> Dihydrofolate + NADPH + H+ (R00939, EC 1.5.1.3). Catalysed by dihydrofolate reductase: QWY21_01050, QWY21_11515.

[Valine/isoleucine biosynthesis, pyruvate => valine / 2-oxobutanoate => isoleucine (module M00019, complete in this genome)]
(1) Pyruvate <=> (S)-2-Acetolactate. (S)-2-Acetolactate + CO2 <=> 2 Pyruvate (R00226, EC 2.2.1.6). Catalysed by acetolactate synthase I/II/III large subunit: ilvB (QWY21_00630), QWY21_10385; acetolactate synthase I/III small subunit: ilvN (QWY21_00635).
(2) (S)-2-Acetolactate <=> 3-Hydroxy-3-methyl-2-oxobutanoic acid (R05071, EC 1.1.1.86). Catalysed by ketol-acid reductoisomerase: ilvC (QWY21_00640).
(3) 3-Hydroxy-3-methyl-2-oxobutanoic acid => (R)-2,3-Dihydroxy-3-methylbutanoate. (R)-2,3-Dihydroxy-3-methylbutanoate + NADP+ <=> 3-Hydroxy-3-methyl-2-oxobutanoic acid + NADPH + H+ (R04440, EC 1.1.1.86). Catalysed by ketol-acid reductoisomerase: ilvC.
* Alternative to steps 2-3: (S)-2-Acetolactate => (R)-2,3-Dihydroxy-3-methylbutanoate. (R)-2,3-Dihydroxy-3-methylbutanoate + NADP+ <=> (S)-2-Acetolactate + NADPH + H+ (R04439, EC 1.1.1.86). Catalysed by ketol-acid reductoisomerase: ilvC.
(4) (R)-2,3-Dihydroxy-3-methylbutanoate <=> 3-Methyl-2-oxobutanoic acid. (R)-2,3-Dihydroxy-3-methylbutanoate <=> 3-Methyl-2-oxobutanoic acid + H2O (R04441, EC 4.2.1.9). Catalysed by dihydroxy-acid dehydratase: ilvD (QWY21_05050).
(5) 3-Methyl-2-oxobutanoic acid <=> L-Valine. L-Valine + 2-Oxoglutarate <=> 3-Methyl-2-oxobutanoic acid + L-Glutamate (R01214, EC 2.6.1.42). Catalysed by branched-chain amino acid aminotransferase: ilvE (QWY21_00625), QWY21_18905.
(6) New starting compound: 2-Oxobutanoate <=> (S)-2-Aceto-2-hydroxybutanoate. Pyruvate + 2-Oxobutanoate <=> (S)-2-Aceto-2-hydroxybutanoate + CO2 (R08648, EC 2.2.1.6). Catalysed by acetolactate synthase I/II/III large subunit: ilvB, QWY21_10385; acetolactate synthase I/III small subunit: ilvN.
(7) (S)-2-Aceto-2-hydroxybutanoate <=> (R)-3-Hydroxy-3-methyl-2-oxopentanoate (R05069, EC 1.1.1.86). Catalysed by ketol-acid reductoisomerase: ilvC.
(8) (R)-3-Hydroxy-3-methyl-2-oxopentanoate => (R)-2,3-Dihydroxy-3-methylpentanoate. (R)-2,3-Dihydroxy-3-methylpentanoate + NADP+ <=> (R)-3-Hydroxy-3-methyl-2-oxopentanoate + NADPH + H+ (R05068, EC 1.1.1.86). Catalysed by ketol-acid reductoisomerase: ilvC.
(9) (R)-2,3-Dihydroxy-3-methylpentanoate <=> (S)-3-Methyl-2-oxopentanoic acid. (R)-2,3-Dihydroxy-3-methylpentanoate <=> (S)-3-Methyl-2-oxopentanoic acid + H2O (R05070, EC 4.2.1.9). Catalysed by dihydroxy-acid dehydratase: ilvD.
(10) (S)-3-Methyl-2-oxopentanoic acid <=> L-Isoleucine. L-Isoleucine + 2-Oxoglutarate <=> (S)-3-Methyl-2-oxopentanoic acid + L-Glutamate (R02199, EC 2.6.1.42). Catalysed by branched-chain amino acid aminotransferase: ilvE, QWY21_18905.

[De novo purine biosynthesis, PRPP + glutamine => IMP (module M00048, complete in this genome)]
(1) 5-Phospho-alpha-D-ribose 1-diphosphate + L-Glutamine <=> 5-Phosphoribosylamine. 5-Phosphoribosylamine + Diphosphate + L-Glutamate <=> L-Glutamine + 5-Phospho-alpha-D-ribose 1-diphosphate + H2O (R01072, EC 2.4.2.14). Catalysed by amidophosphoribosyltransferase: purF (QWY21_05155).
(2) 5-Phosphoribosylamine <=> 5'-Phosphoribosylglycinamide. ATP + 5-Phosphoribosylamine + Glycine <=> ADP + Orthophosphate + 5'-Phosphoribosylglycinamide (R04144, EC 6.3.4.13). Catalysed by phosphoribosylamine---glycine ligase: purD (QWY21_05175).
(3) 5'-Phosphoribosylglycinamide <=> 5'-Phosphoribosyl-N-formylglycinamide. 10-Formyltetrahydrofolate + 5'-Phosphoribosylglycinamide <=> Tetrahydrofolate + 5'-Phosphoribosyl-N-formylglycinamide (R04325, EC 2.1.2.2). Catalysed by phosphoribosylglycinamide formyltransferase 1: purN (QWY21_05165).
(4) 5'-Phosphoribosyl-N-formylglycinamide <=> 2-(Formamido)-N1-(5'-phosphoribosyl)acetamidine. ATP + 5'-Phosphoribosyl-N-formylglycinamide + L-Glutamine + H2O <=> ADP + Orthophosphate + 2-(Formamido)-N1-(5'-phosphoribosyl)acetamidine + L-Glutamate (R04463, EC 6.3.5.3). Catalysed by phosphoribosylformylglycinamidine synthase subunit PurS: purS (QWY21_05140); phosphoribosylformylglycinamidine synthase subunit PurQ / glutaminase: purQ (QWY21_05145); phosphoribosylformylglycinamidine synthase subunit PurL: purL (QWY21_05150).
(5) 2-(Formamido)-N1-(5'-phosphoribosyl)acetamidine <=> Aminoimidazole ribotide. ATP + 2-(Formamido)-N1-(5'-phosphoribosyl)acetamidine <=> ADP + Orthophosphate + Aminoimidazole ribotide (R04208, EC 6.3.3.1). Catalysed by phosphoribosylformylglycinamidine cyclo-ligase: purM (QWY21_05160).
(6) Aminoimidazole ribotide <=> 5-Carboxyamino-1-(5-phospho-D-ribosyl)imidazole. ATP + Aminoimidazole ribotide + HCO3- <=> ADP + Orthophosphate + 5-Carboxyamino-1-(5-phospho-D-ribosyl)imidazole (R07404, EC 6.3.4.18). Catalysed by 5-(carboxyamino)imidazole ribonucleotide synthase: purK (QWY21_05125).
(7) 5-Carboxyamino-1-(5-phospho-D-ribosyl)imidazole <=> 1-(5-Phospho-D-ribosyl)-5-amino-4-imidazolecarboxylate (R07405, EC 5.4.99.18). Catalysed by 5-(carboxyamino)imidazole ribonucleotide mutase: purE (QWY21_05120).
(8) 1-(5-Phospho-D-ribosyl)-5-amino-4-imidazolecarboxylate <=> 1-(5'-Phosphoribosyl)-5-amino-4-(N-succinocarboxamide)-imidazole. ATP + 1-(5-Phospho-D-ribosyl)-5-amino-4-imidazolecarboxylate + L-Aspartate <=> ADP + Orthophosphate + 1-(5'-Phosphoribosyl)-5-amino-4-(N-succinocarboxamide)-imidazole (R04591, EC 6.3.2.6). Catalysed by phosphoribosylaminoimidazole-succinocarboxamide synthase: QWY21_05135.
(9) 1-(5'-Phosphoribosyl)-5-amino-4-(N-succinocarboxamide)-imidazole <=> 1-(5'-Phosphoribosyl)-5-amino-4-imidazolecarboxamide. 1-(5'-Phosphoribosyl)-5-amino-4-(N-succinocarboxamide)-imidazole <=> Fumarate + 1-(5'-Phosphoribosyl)-5-amino-4-imidazolecarboxamide (R04559, EC 4.3.2.2). Catalysed by adenylosuccinate lyase: purB (QWY21_05130).
(10) 1-(5'-Phosphoribosyl)-5-amino-4-imidazolecarboxamide <=> 1-(5'-Phosphoribosyl)-5-formamido-4-imidazolecarboxamide. 10-Formyltetrahydrofolate + 1-(5'-Phosphoribosyl)-5-amino-4-imidazolecarboxamide <=> Tetrahydrofolate + 1-(5'-Phosphoribosyl)-5-formamido-4-imidazolecarboxamide (R04560, EC 2.1.2.3). Catalysed by phosphoribosylaminoimidazolecarboxamide formyltransferase / IMP cyclohydrolase: purH (QWY21_05170).
(11) 1-(5'-Phosphoribosyl)-5-formamido-4-imidazolecarboxamide <=> IMP. IMP + H2O <=> 1-(5'-Phosphoribosyl)-5-formamido-4-imidazolecarboxamide (R01127, EC 3.5.4.10). Catalysed by phosphoribosylaminoimidazolecarboxamide formyltransferase / IMP cyclohydrolase: purH.

[Methionine salvage pathway (module M00034, complete in this genome)]
(1) L-Methionine <=> S-Adenosyl-L-methionine. Orthophosphate + Diphosphate + S-Adenosyl-L-methionine <=> ATP + L-Methionine + H2O (R00177, EC 2.5.1.6). Catalysed by S-adenosylmethionine synthetase: metK (QWY21_06975).
(2) S-Adenosyl-L-methionine <=> S-Adenosylmethioninamine. S-Adenosyl-L-methionine + H+ <=> S-Adenosylmethioninamine + CO2 (R00178, EC 4.1.1.50). Catalysed by S-adenosylmethionine decarboxylase: speD (QWY21_07480).
(3) S-Adenosylmethioninamine <=> 5'-Methylthioadenosine. S-Adenosylmethioninamine + Putrescine <=> 5'-Methylthioadenosine + Spermidine (R01920, EC 2.5.1.16). Catalysed by spermidine synthase: speE (QWY21_15810), QWY21_19025.
(4) 5'-Methylthioadenosine <=> 5-Methylthio-D-ribose. 5'-Methylthioadenosine + H2O <=> Adenine + 5-Methylthio-D-ribose (R01401, EC 3.2.2.9). Catalysed by adenosylhomocysteine nucleosidase: mtnN (QWY21_08150), QWY21_09840, QWY21_09885.
(5) 5-Methylthio-D-ribose <=> S-Methyl-5-thio-D-ribose 1-phosphate. ATP + 5-Methylthio-D-ribose <=> ADP + S-Methyl-5-thio-D-ribose 1-phosphate (R04143, EC 2.7.1.100). Catalysed by 5-methylthioribose kinase: mtnK (QWY21_18790).
* Alternative to steps 4-5: 5'-Methylthioadenosine <=> S-Methyl-5-thio-D-ribose 1-phosphate. 5'-Methylthioadenosine + Orthophosphate <=> Adenine + S-Methyl-5-thio-D-ribose 1-phosphate (R01402, EC 2.4.2.28). Catalysed by purine-nucleoside/S-methyl-5'-thioadenosine phosphorylase / adenosine deaminase: pgeF (QWY21_04430).
(6) S-Methyl-5-thio-D-ribose 1-phosphate <=> S-Methyl-5-thio-D-ribulose 1-phosphate (R04420, EC 5.3.1.23). Catalysed by methylthioribose-1-phosphate isomerase: mtnA (QWY21_18785).
(7) S-Methyl-5-thio-D-ribulose 1-phosphate <=> 2,3-Diketo-5-methylthiopentyl-1-phosphate. S-Methyl-5-thio-D-ribulose 1-phosphate <=> 2,3-Diketo-5-methylthiopentyl-1-phosphate + H2O (R07392, EC 4.2.1.109). Catalysed by methylthioribulose-1-phosphate dehydratase: QWY21_18805.
(8) 2,3-Diketo-5-methylthiopentyl-1-phosphate <=> 2-Hydroxy-3-keto-5-methylthiopentenyl-1-phosphate (R07393, EC 5.3.2.5). Catalysed by 2,3-diketo-5-methylthiopentyl-1-phosphate enolase: mtnW (QWY21_18795).
(9) 2-Hydroxy-3-keto-5-methylthiopentenyl-1-phosphate <=> 1,2-Dihydroxy-5-(methylthio)pent-1-en-3-one. 2-Hydroxy-3-keto-5-methylthiopentenyl-1-phosphate + H2O <=> 1,2-Dihydroxy-5-(methylthio)pent-1-en-3-one + Orthophosphate (R07394, EC 3.1.3.87). Catalysed by 2-hydroxy-3-keto-5-methylthiopentenyl-1-phosphate phosphatase: QWY21_18800.
(10) 1,2-Dihydroxy-5-(methylthio)pent-1-en-3-one <=> 4-Methylthio-2-oxobutanoic acid. 1,2-Dihydroxy-5-(methylthio)pent-1-en-3-one + Oxygen <=> 4-Methylthio-2-oxobutanoic acid + Formate (R07364, EC 1.13.11.54). Catalysed by 1,2-dihydroxy-3-keto-5-methylthiopentene dioxygenase: QWY21_18810.
(11) 4-Methylthio-2-oxobutanoic acid => L-Methionine. L-Glutamine + 4-Methylthio-2-oxobutanoic acid <=> 2-Oxoglutaramate + L-Methionine (R12507, EC 2.6.1.117). Catalysed by L-glutamine---4-(methylsulfanyl)-2-oxobutanoate aminotransferase: QWY21_16835.

[Glycolysis (Embden-Meyerhof pathway), glucose => pyruvate (module M00001, complete in this genome)]
(1) alpha-D-Glucose <=> alpha-D-Glucose 6-phosphate. ATP + alpha-D-Glucose <=> ADP + alpha-D-Glucose 6-phosphate (R01786, EC 2.7.1.2). Catalysed by glucokinase: QWY21_04950.
(2) alpha-D-Glucose 6-phosphate <=> D-Fructose 6-phosphate (R13199, EC 5.3.1.9). Catalysed by glucose-6-phosphate isomerase: QWY21_14065.
(3) D-Fructose 6-phosphate <=> D-Fructose 1,6-bisphosphate. ATP + D-Fructose 6-phosphate <=> ADP + D-Fructose 1,6-bisphosphate (R00756, EC 2.7.1.11). Catalysed by 6-phosphofructokinase 1: pfkA (QWY21_07410).
(4) D-Fructose 1,6-bisphosphate <=> Glycerone phosphate + D-Glyceraldehyde 3-phosphate (R01068, EC 4.1.2.13). Catalysed by fructose-bisphosphate aldolase, class I: QWY21_04205; fructose-bisphosphate aldolase, class II: QWY21_15660.
(5) Glycerone phosphate <=> D-Glyceraldehyde 3-phosphate. D-Glyceraldehyde 3-phosphate <=> Glycerone phosphate (R01015, EC 5.3.1.1). Catalysed by triosephosphate isomerase (TIM): tpiA (QWY21_06225).
(6) D-Glyceraldehyde 3-phosphate <=> 3-Phospho-D-glyceroyl phosphate. D-Glyceraldehyde 3-phosphate + Orthophosphate + NAD+ <=> 3-Phospho-D-glyceroyl phosphate + NADH + H+ (R01061, EC 1.2.1.12, 1.2.1.59). Catalysed by glyceraldehyde 3-phosphate dehydrogenase (phosphorylating): gap (QWY21_06215); glyceraldehyde-3-phosphate dehydrogenase (NAD(P)+) (phosphorylating): QWY21_07475. Alternatively: D-Glyceraldehyde 3-phosphate + Orthophosphate + NADP+ <=> 3-Phospho-D-glyceroyl phosphate + NADPH + H+ (R01063, EC 1.2.1.59). Catalysed by glyceraldehyde-3-phosphate dehydrogenase (NAD(P)+) (phosphorylating): QWY21_07475.
(7) 3-Phospho-D-glyceroyl phosphate <=> 3-Phospho-D-glycerate. ATP + 3-Phospho-D-glycerate <=> ADP + 3-Phospho-D-glyceroyl phosphate (R01512, EC 2.7.2.3). Catalysed by phosphoglycerate kinase: QWY21_06220.
(8) 3-Phospho-D-glycerate <=> 2-Phospho-D-glycerate. 2-Phospho-D-glycerate <=> 3-Phospho-D-glycerate (R01518, EC 5.4.2.11, 5.4.2.12). Catalysed by 2,3-bisphosphoglycerate-dependent phosphoglycerate mutase: QWY21_01115, QWY21_16715; 2,3-bisphosphoglycerate-independent phosphoglycerate mutase: gpmI (QWY21_06230).
(9) 2-Phospho-D-glycerate <=> Phosphoenolpyruvate. 2-Phospho-D-glycerate <=> Phosphoenolpyruvate + H2O (R00658, EC 4.2.1.11). Catalysed by enolase 1/2/3: eno (QWY21_06235).
(10) Phosphoenolpyruvate <=> Pyruvate. ATP + Pyruvate <=> ADP + Phosphoenolpyruvate (R00200, EC 2.7.1.40). Catalysed by pyruvate kinase: pyk (QWY21_07415).

[Histidine biosynthesis, PRPP => histidine (module M00026, complete in this genome)]
(1) 5-Phospho-alpha-D-ribose 1-diphosphate <=> 1-(5-Phospho-D-ribosyl)-ATP. 1-(5-Phospho-D-ribosyl)-ATP + Diphosphate <=> ATP + 5-Phospho-alpha-D-ribose 1-diphosphate (R01071, EC 2.4.2.17). Catalysed by ATP phosphoribosyltransferase: hisG (QWY21_06115); ATP phosphoribosyltransferase regulatory subunit: hisZ (QWY21_06110).
(2) 1-(5-Phospho-D-ribosyl)-ATP <=> Phosphoribosyl-AMP. 1-(5-Phospho-D-ribosyl)-ATP + H2O <=> Phosphoribosyl-AMP + Diphosphate (R04035, EC 3.6.1.31). Catalysed by phosphoribosyl-AMP cyclohydrolase / phosphoribosyl-ATP pyrophosphohydrolase: hisIE (QWY21_06145).
